Blood group biosynthesis in Homo sapiens
Subsystem of model (SysBioChalmers/EnzymeConstrained_humanModels), a genome-scale metabolic model of Homo sapiens. It holds 10 reactions and 8 genes.

1. HMR_8275, EC 2.4.1.206
   LacCer pool + UDP-N-acetylglucosamine -> H+ + lc3Cer + UDP  (Golgi apparatus)
   Genes: B3GNT5

2. HMR_8276, EC 2.4.1.-
   lc3Cer + UDP-galactose -> H+ + lc4Cer + UDP  (Golgi apparatus)
   Genes: B3GALT5

3. HMR_8318, EC 2.4.99.6
   CMP-N-acetylneuraminate + lc4Cer -> acngalacglcgalgluside heparan sulfate + CMP  (Golgi apparatus)
   Genes: ST3GAL4 or ST3GAL3

4. HMR_8277, EC 2.4.1.-
   lc3Cer + UDP-galactose -> H+ + lactoneotetraosylceramide + UDP  (Golgi apparatus)
   Genes: B3GNT3

5. HMR_8278, EC 2.4.1.-
   lactoneotetraosylceramide + UDP-N-acetylglucosamine -> H+ + nLc5Cer + UDP  (Golgi apparatus)
   Genes: B3GNT2

6. UDP-GlcNac:Betagal Beta-1, 3-N-Acetylglucosaminyltransferase 3, Golgi Apparatus (B3GNT312g)
   nLc5Cer + UDP-galactose -> H+ + nLc6Cer + UDP  (Golgi apparatus)
   Genes: B3GNT3
   Evidence: PMID 10072769

7. HMR_8305
   nLc6Cer + UDP-N-acetylglucosamine -> H+ + nLc7Cer + UDP  (Golgi apparatus)
   Genes: B3GNT2

8. HMR_8316, EC 2.4.1.150
   nLc6Cer + UDP-N-acetylglucosamine -> G00077 + H+ + UDP  (Golgi apparatus)
   Genes: GCNT2

9. HMR_8337, EC 2.4.99.10
   CMP-N-acetylneuraminate + nLc6Cer -> CMP + H+ + VI3NeuAc-nLc6Cer  (Golgi apparatus)
   Genes: ST3GAL6

10. HMR_8325, EC 2.4.99.10
   CMP-N-acetylneuraminate + lactoneotetraosylceramide -> CMP + H+ + sialyl-3-paragloboside  (Golgi apparatus)
   Genes: ST3GAL6

Genes: B3GNT5, B3GALT5, B3GNT3, B3GNT2, GCNT2, ST3GAL4, ST3GAL3, ST3GAL6